Cofactor and Prosthetic Group Biosynthesis in Corynebacterium glutamicum ATCC 13032
Subsystem of iCW773-gai (maozhitao/AutoEnzModel), a genome-scale metabolic model of Corynebacterium glutamicum ATCC 13032. It holds 113 reactions and 116 genes.

reaction | equation | compartment | EC | gene rule | PMID
ACPS1: acyl-carrier protein synthase | Coenzyme A + apoprotein → H+ + acyl carrier protein + Adenosine 3',5'-bisphosphate | cytoplasm | 2.7.8.7 | cg2738 or cg2969 or cg3179 | -
AMAOTr: adenosylmethionine-8-amino-7-oxononanoate transaminase | 8-Amino-7-oxononanoate + S-Adenosyl-L-methionine ⇌ S-Adenosyl-4-methylthio-2-oxobutanoate + 7,8-Diaminononanoate | cytoplasm | 2.6.1.62 | cg2885 | -
DBTS: dethiobiotin synthase | ATP + CO2 + 7,8-Diaminononanoate → 3 H+ + ADP + Phosphate + Dethiobiotin | cytoplasm | 6.3.3.3 | cg2886 | -
BTS4: Biotin synthase | S-Adenosyl-L-methionine + Dethiobiotin + Sulfur → H+ + Biotin + 5'-Deoxyadenosine + L-Methionine | cytoplasm | 2.8.1.6 | cg0095 | -
ADOCBIK: Adenosyl cobinamide kinase | ATP + Adenosyl cobinamide → H+ + ADP + Adenosyl cobinamide phosphate | cytoplasm | 2.7.1.156 | cg2413 | -
ACBIPGT: Adenosyl cobinamide phosphate guanyltransferase | H+ + Adenosyl cobinamide phosphate + GTP → Diphosphate + Adenosine-GDP-cobinamide | cytoplasm | 2.7.7.62 | cg2413 | -
ADOCBLS: Adenosylcobalamin 5'-phosphate synthase | N1-(alpha-D-ribosyl)-5,6-dimethylbenzimidazole + Adenosine-GDP-cobinamide → H+ + GMP + Adenosylcobalamin | cytoplasm | 2.7.8.26 | cg0299 and cg2415 | -
ICHORS: isochorismate synthase | chorismate ⇌ Isochorismate | cytoplasm | 5.4.4.2 | cg1462 | -
SEPHCHCS: 2-succinyl-5-enolpyruvyl-6-hydroxy-3-cyclohexene-1-carboxylate synthase | H+ + 2-Oxoglutarate + Isochorismate → CO2 + 2-succinyl-5-enolpyruvyl-6-hydroxy-3-cyclohexene-1-carboxylate | cytoplasm | 2.2.1.9 | cg0552 | -
ADCS: 4-amino-4-deoxychorismate synthase | chorismate + L-Glutamine → L-Glutamate + 4-amino-4-deoxychorismate | cytoplasm | 2.6.1.85 | cg1134 | -
ADCL: 4-aminobenzoate synthase | 4-amino-4-deoxychorismate → H+ + Pyruvate + 4-Aminobenzoate | cytoplasm | 4.1.3.38 | cg2851 | -
DHPS2: dihydropteroate synthase | 6-hydroxymethyl-dihydropterin pyrophosphate + 4-Aminobenzoate → Diphosphate + Dihydropteroate | cytoplasm | 2.5.1.15 | cg1262 and cg2982 | -
DHFS: dihydrofolate synthase | ATP + L-Glutamate + Dihydropteroate → H+ + ADP + Phosphate + 7,8-Dihydrofolate | cytoplasm | 6.3.2.12 | cg2608 | -
DHFR: dihydrofolate reductase | H+ + Nicotinamide adenine dinucleotide phosphate - reduced + 7,8-Dihydrofolate ⇌ Nicotinamide adenine dinucleotide phosphate + 5,6,7,8-Tetrahydrofolate | cytoplasm | 1.5.1.3 | cg0965 | -
DXPS: 1-deoxy-D-xylulose 5-phosphate synthase | H+ + Pyruvate + Glyceraldehyde 3-phosphate → CO2 + 1-deoxy-D-xylulose 5-phosphate | cytoplasm | 2.2.1.7 | cg2083 | -
DXPRIi: 1-deoxy-D-xylulose reductoisomerase | H+ + Nicotinamide adenine dinucleotide phosphate - reduced + 1-deoxy-D-xylulose 5-phosphate → Nicotinamide adenine dinucleotide phosphate + 2-C-methyl-D-erythritol 4-phosphate | cytoplasm | 1.1.1.267 | cg2208 | -
MEPCT: 2-C-methyl-D-erythritol 4-phosphate cytidylyltransferase | H+ + CTP + 2-C-methyl-D-erythritol 4-phosphate → Diphosphate + 4-(cytidine 5'-diphospho)-2-C-methyl-D-erythritol | cytoplasm | 2.7.7.60 | cg2945 | -
CDPMEK: 4-(cytidine 5'-diphospho)-2-C-methyl-D-erythritol kinase | ATP + 4-(cytidine 5'-diphospho)-2-C-methyl-D-erythritol → H+ + ADP + 2-phospho-4-(cytidine 5'-diphospho)-2-C-methyl-D-erythritol | cytoplasm | 2.7.1.148 | cg1039 | -
MECDPS: 2-C-methyl-D-erythritol 2,4-cyclodiphosphate synthase | 2-phospho-4-(cytidine 5'-diphospho)-2-C-methyl-D-erythritol → CMP + 2-C-methyl-D-erythritol 2,4-cyclodiphosphate | cytoplasm | 4.6.1.12 | cg2944 | -
MECDPDH2: 2C-methyl-D-erythritol 2,4 cyclodiphosphate dehydratase | Nicotinamide adenine dinucleotide - reduced + 2-C-methyl-D-erythritol 2,4-cyclodiphosphate → H2O + Nicotinamide adenine dinucleotide + 1-hydroxy-2-methyl-2-(E)-butenyl 4-diphosphate | cytoplasm | 1.17.7.1 | cg2206 | -
DMPPS: 1-hydroxy-2-methyl-2-(E)-butenyl 4-diphosphate reductase (dmpp) | H+ + Nicotinamide adenine dinucleotide - reduced + 1-hydroxy-2-methyl-2-(E)-butenyl 4-diphosphate → H2O + Nicotinamide adenine dinucleotide + Dimethylallyl diphosphate | cytoplasm | 1.17.1.2 | cg1164 | -
DMATT: dimethylallyltranstransferase | Isopentenyl diphosphate + Dimethylallyl diphosphate → Diphosphate + Geranyl diphosphate | cytoplasm | 2.5.1.1 | cg0723 and cg2384 | -
GRTT: geranyltranstransferase | Isopentenyl diphosphate + Geranyl diphosphate → Diphosphate + Farnesyl diphosphate | cytoplasm | 2.5.1.10 | cg0723 or cg2784 | -
UDCPDPS: Undecaprenyl diphosphate synthase | 8 Isopentenyl diphosphate + Farnesyl diphosphate → 8 Diphosphate + Undecaprenyl diphosphate | cytoplasm | 2.5.1.31 | cg2508 | -
OCTDPS: Octaprenyl pyrophosphate synthase | 5 Isopentenyl diphosphate + Farnesyl diphosphate → 5 Diphosphate + all-trans-Octaprenyl diphosphate | cytoplasm | 2.5.1.90 | cg0559 | -
IPDDI: isopentenyl-diphosphate D-isomerase | Isopentenyl diphosphate ⇌ Dimethylallyl diphosphate | cytoplasm | 5.3.3.2 | cg2531 | -
IPDPS: 1-hydroxy-2-methyl-2-(E)-butenyl 4-diphosphate reductase (ipdp) | H+ + Nicotinamide adenine dinucleotide - reduced + 1-hydroxy-2-methyl-2-(E)-butenyl 4-diphosphate → H2O + Nicotinamide adenine dinucleotide + Isopentenyl diphosphate | cytoplasm | 1.17.1.2 | cg1164 | -
PY5PSH: pyridoxal 5'-phosphate synthase | alpha-D-Ribose 5-phosphate + L-Glutamine + Glyceraldehyde 3-phosphate ⇌ H+ + Phosphate + 3 H2O + L-Glutamate + Pyridoxal 5'-phosphate | cytoplasm | 4.3.3.6 | cg0898 and cg0899 | -
OHPBAT: O-Phospho-4-hydroxy-L-threonine:2-oxoglutarate aminotransferase | L-Glutamate + 2-Oxo-3-hydroxy-4-phosphobutanoate ⇌ 2-Oxoglutarate + O-Phospho-4-hydroxy-L-threonine | cytoplasm | 2.6.1.52 | cg0948 | -
TRATF: taurine aminotransferase | 2-Oxoglutarate + tau ⇌ L-Glutamate + 2-sulfoacetaldehyde | cytoplasm | 2.6.1.55 | cg2680 or cg0250 | -
GLUCYS: gamma-glutamylcysteine synthetase | ATP + L-Glutamate + L-Cysteine → H+ + ADP + Phosphate + Gamma-L-Glutamyl-L-cysteine | cytoplasm | 6.3.2.2 | cg3031 | -
ALATA_D2: D-alanine transaminase | D-Alanine + Pyridoxal 5'-phosphate → Pyruvate + Pyridoxamine 5'-phosphate | cytoplasm | 2.1.2.1 | cg1133 | -
ALATA_L2: alanine transaminase | L-Alanine + Pyridoxal 5'-phosphate → Pyruvate + Pyridoxamine 5'-phosphate | cytoplasm | 2.1.2.1 | cg1133 | -
GTPCI: GTP cyclohydrolase I | H2O + GTP → H+ + 2-Amino-4-hydroxy-6-(erythro-1,2,3-trihydroxypropyl)dihydropteridine triphosphate + Formate | cytoplasm | 3.5.4.16 | cg2983 | -
DHPTPE: dihydroneopterin triphosphate 2'-epimerase | 2-Amino-4-hydroxy-6-(erythro-1,2,3-trihydroxypropyl)dihydropteridine triphosphate ⇌ Dihydromonapterin-triphosphate | cytoplasm | 5.1.99. | cg2981 | -
HPPK2: 6-hydroxymethyl-dihydropterin pyrophosphokinase | ATP + 6-hydroxymethyl dihydropterin → H+ + AMP + 6-hydroxymethyl-dihydropterin pyrophosphate | cytoplasm | 2.7.6.3 | cg2979 | -
GTHOr: glutathione oxidoreductase | H+ + Nicotinamide adenine dinucleotide phosphate - reduced + Oxidized glutathione ⇌ Nicotinamide adenine dinucleotide phosphate + 2 Reduced glutathione | cytoplasm | 1.8.1.7 | cg2194 | -
GTHRDHpp: glutathione hydralase | H2O + Reduced glutathione → L-Glutamate + Cys-Gly | cytoplasm | 2.3.2.2 | cg1090 | -
LIPOCT: Lipoyl(octanoyl) transferase | H+ + Octanoyl-ACP (n-C8:0ACP) → acyl carrier protein + Octanoate (protein bound) | cytoplasm | 2.3.1.181 | cg2422 | -
LIPOS: Lipoate synthase | H+ + Nicotinamide adenine dinucleotide + 2 S-Adenosyl-L-methionine + [4Fe-4S] iron-sulfur cluster + Octanoate (protein bound) → Nicotinamide adenine dinucleotide - reduced + 2 5'-Deoxyadenosine + 2 L-Methionine + 2 Fe2+ + [2Fe-2S] iron-sulfur cluster + Lipoate (protein bound) | cytoplasm | 2.8.1.8 | cg2423 | -
FCLT: Ferrochelatase | Fe2+ + Protoporphyrin → 2 H+ + Protoheme | cytoplasm | 4.99.1.1 | cg1734 and cg2874 | -
LIPATPT: Lipoate-ATP adenylate transferase | ATP + Lipoate → Diphosphate + Lipoyl-AMP | cytoplasm | 2.7.7.63, 6.3.1.20 | cg1222 | -
LIPAMPL: Lipoyl-adenylate protein ligase | Lipoyl-AMP → AMP + Lipoate (protein bound) | cytoplasm | - | cg1222 | -
OCTNLL: Octanoate non-lipoylated apo domain ligase | ATP + H+ + octanoate (n-C8:0) → AMP + Diphosphate + Octanoate (protein bound) | cytoplasm | - | cg1222 | -
SUCBZL: o-succinylbenzoate-CoA ligase | ATP + Coenzyme A + o-Succinylbenzoate → AMP + Diphosphate + O-Succinylbenzoyl-CoA | cytoplasm | 6.2.1.26 | cg0533 | -
DHNCOAS: 1,4-dihydroxy-2-napthoyl-CoA synthase | H+ + O-Succinylbenzoyl-CoA → H2O + 1,4-dihydroxy-2-napthoyl-CoA | cytoplasm | 4.1.3.36 | cg2548 | -
DHNCOAT: 1,4-dihydroxy-2-napthoyl-CoA thioesterase | H2O + 1,4-dihydroxy-2-napthoyl-CoA → H+ + Coenzyme A + 1,4-Dihydroxy-2-naphthoate | cytoplasm | - | cg1873 | -
NPHS: naphthoate synthase | O-Succinylbenzoyl-CoA → Coenzyme A + 1,4-Dihydroxy-2-naphthoate | cytoplasm | 4.1.3.36 | cg0548 | -
CPMPS: cyclic pyranopterin monophosphate synthase | H2O + GTP → Diphosphate + Cyclic pyranopterin monophosphate | cytoplasm | 4.1.99.18 | cg1352 or cg0259 | -
MPTS: molybdopterin synthase | Cyclic pyranopterin monophosphate + Cu2+ + 2 MoaD Protein with thiocarboxylate → 5 H+ + 2 MoaD Protein with carboxylate + Molybdopterin | cytoplasm | - | cg0258 | -
MPTSS: molybdopterin synthase sulfurylase | ATP + H+ + MoaD Protein with carboxylate → Diphosphate + MoaD Protein with bound AMP | cytoplasm | - | cg0257 | -
MPTAT: molybdopterin adenylyltransferase | ATP + H+ + Molybdopterin → Diphosphate + Adenylated molybdopterin | cytoplasm | 2.7.7.75 | cg1346 | -
BMOCOS: bis-molybdenum cofactor synthase | Adenylated molybdopterin + Molybdenum cofactor → AMP + Cu2+ + Bis-molybdenum cofactor | cytoplasm | - | cg0261 or cg1005 or cg1351 | -
BWCOS: tungsten bispterin cofactor synthase | Adenylated molybdopterin + Tungsten binding cofactor → AMP + Cu2+ + Tungsten bispterin cofactor | cytoplasm | - | cg0261 or cg1005 or cg1351 | -
MOCOS: molybdenum cofactor synthase | 2 H+ + Adenylated molybdopterin + Molybdate → H2O + AMP + Cu2+ + Molybdenum cofactor | cytoplasm | - | cg0261 or cg1005 or cg1351 | -
WCOS: tungsten pterin cofactor synthase | 2 H+ + Adenylated molybdopterin + tungstate → H2O + AMP + Cu2+ + Tungsten binding cofactor | cytoplasm | - | cg0261 or cg1005 or cg1351 | -
MSDHD: malonate-semialdehyde dehydrogenase | Coenzyme A + Nicotinamide adenine dinucleotide + Malonate semialdehyde → Acetyl-CoA + Nicotinamide adenine dinucleotide - reduced + CO2 | cytoplasm | 1.2.1.18 | cg0199 or cg0355 | -
NADS1: NAD synthase (nh3) | ATP + Ammonium + Deamino-NAD+ → H+ + Nicotinamide adenine dinucleotide + AMP + Diphosphate | cytoplasm | 6.3.1.5 | cg2792 | -
NADK: NAD kinase | ATP + Nicotinamide adenine dinucleotide → H+ + ADP + Nicotinamide adenine dinucleotide phosphate | cytoplasm | 2.7.1.23 | cg1601 | -
MOHMT: 3-methyl-2-oxobutanoate hydroxymethyltransferase | H2O + 5,10-Methylenetetrahydrofolate + 3-Methyl-2-oxobutanoate → 5,6,7,8-Tetrahydrofolate + 2-Dehydropantoate | cytoplasm | 2.1.2.11 | cg0149 | -
DPR: 2-dehydropantoate 2-reductase | H+ + Nicotinamide adenine dinucleotide phosphate - reduced + 2-Dehydropantoate → Nicotinamide adenine dinucleotide phosphate + (R)-Pantoate | cytoplasm | 1.1.1.169 | cg1239 | -
PANTS: pantothenate synthase | ATP + (R)-Pantoate + beta-Alanine → H+ + AMP + Diphosphate + (R)-Pantothenate | cytoplasm | 6.3.2.1 | cg0148 and cg2975 | -
PNTK: pantothenate kinase | ATP + (R)-Pantothenate → H+ + ADP + D-4'-Phosphopantothenate | cytoplasm | 2.7.1.33 | cg1132 | -
PPNCL2: phosphopantothenate-cysteine ligase | CTP + D-4'-Phosphopantothenate + L-Cysteine → H+ + Diphosphate + CMP + N-((R)-4-Phosphopantothenoyl)-L-cysteine | cytoplasm | 6.3.2.5 | cg1807 | -
PPCDC: phosphopantothenoylcysteine decarboxylase | H+ + N-((R)-4-Phosphopantothenoyl)-L-cysteine → CO2 + Pantetheine 4'-phosphate | cytoplasm | 4.1.1.36 | cg1807 | -
PTPATi: pantetheine-phosphate adenylyltransferase | ATP + H+ + Pantetheine 4'-phosphate → Diphosphate + Dephospho-CoA | cytoplasm | 2.7.7.3 | cg1501 | -
DPCOAK: dephospho-CoA kinase | ATP + Dephospho-CoA → H+ + ADP + Coenzyme A | cytoplasm | 2.7.1.24 | cg1538 | -
ASP1DC: aspartate 1-decarboxylase | H+ + L-Aspartate → CO2 + beta-Alanine | cytoplasm | 4.1.1.11 | cg0172 | -
PYDAMK: pyridoxamine kinase | ATP + Pyridoxamine → H+ + ADP + Pyridoxamine 5'-phosphate | cytoplasm | 2.7.1.35 | cg1041 and cg3409 | -
PYDXK: pyridoxal kinase | ATP + Pyridoxal → H+ + ADP + Pyridoxal 5'-phosphate | cytoplasm | 2.7.1.35 | cg1041 and cg3409 | -
PYDXNK: pyridoxine kinase | ATP + Pyridoxine → H+ + ADP + Pyridoxine 5'-phosphate | cytoplasm | 2.7.1.35 | cg1041 and cg3409 | -
NNAM: nicotinamidase | H2O + Nicotinamide → Ammonium + Nicotinate | cytoplasm | 3.5.1.19 | cg2734 | -
NAMNPP: nicotinic acid mononucleotide pyrophosphorylase | ATP + H2O + 5-Phospho-alpha-D-ribose 1-diphosphate + Nicotinate ⇌ ADP + Phosphate + Diphosphate + Nicotinate D-ribonucleotide | cytoplasm | 2.4.2.11 | cg2774 | -
NNDMBRT: Nicotinate-nucleotide dimethylbenzimidazole phosphoribosyltransferase | 5,6-Dimethylbenzimidazole + Nicotinate D-ribonucleotide → H+ + N1-(5-Phospho-alpha-D-ribosyl)-5,6-dimethylbenzimidazole + Nicotinate | cytoplasm | 2.4.2.21 | cg2414 | -
RZ5PP: alpha-ribazole 5-phosphate phosphatase | H2O + N1-(5-Phospho-alpha-D-ribosyl)-5,6-dimethylbenzimidazole → Phosphate + N1-(alpha-D-ribosyl)-5,6-dimethylbenzimidazole | cytoplasm | 3.1.3.73 | cg0745 | -
GTPDPK: GTP diphosphokinase | ATP + GTP → H+ + AMP + Guanosine 3'-diphosphate 5'-triphosphate | cytoplasm | 2.7.6.5 | cg1861 | -
GTPDPDP: guanosine-5'-triphosphate,3'-diphosphate diphosphatase | H2O + Guanosine 3'-diphosphate 5'-triphosphate → H+ + Phosphate + Guanosine 3',5'-bis(diphosphate) | cytoplasm | 3.6.1.40 | cg1115 or cg0448 | -
PPGPPDP: guanosine-3',5'-bis(diphosphate) 3'-diphosphatase | H2O + Guanosine 3',5'-bis(diphosphate) → Diphosphate + GDP | cytoplasm | 2.7.6.5 | cg1861 | -
GDPTPDP: guanosine 3'-diphosphate 5'-triphosphate 3'-diphosphatase | H2O + Guanosine 3'-diphosphate 5'-triphosphate → Diphosphate + GTP | cytoplasm | 3.1.7.2 | cg1485 | -
DB4PS: 3,4-Dihydroxy-2-butanone-4-phosphate synthase | D-Ribulose 5-phosphate → H+ + Formate + 3,4-dihydroxy-2-butanone 4-phosphate | cytoplasm | 4.1.99.12 | cg1798 | -
RBFSa: riboflavin synthase | 3,4-dihydroxy-2-butanone 4-phosphate + 4-(1-D-Ribitylamino)-5-aminouracil → Phosphate + 2 H2O + 6,7-Dimethyl-8-(1-D-ribityl)lumazine | cytoplasm | 2.5.1.78 | cg1797 | -
RBFSb: riboflavin synthase | 2 6,7-Dimethyl-8-(1-D-ribityl)lumazine → 4-(1-D-Ribitylamino)-5-aminouracil + Riboflavin | cytoplasm | 2.5.1.9 | cg1799 | -
RBFK: riboflavin kinase | ATP + Riboflavin ⇌ H+ + ADP + FMN | cytoplasm | 2.7.1.26 | cg2169 | -
FMNAT: FMN adenylyltransferase | ATP + H+ + FMN → Diphosphate + Flavin adenine dinucleotide oxidized | cytoplasm | 2.7.7.2 | cg2169 | -
DHPPDA2: diaminohydroxyphosphoribosylaminopryrimidine deaminase (25drapp) | H+ + H2O + 2,5-Diamino-6-(ribosylamino)-4-(3H)-pyrimidinone 5'-phosphate → Ammonium + 5-Amino-6-(5'-phosphoribosylamino)uracil | cytoplasm | 3.5.4.26 | cg1800 or cg2076 | -
TDPDSH: dTDP-4-dehydrorhamnose 3,5-epimerase | dTDP-4-dehydro-6-deoxy-D-glucose → dTDP-4-dehydro-6-deoxy-L-mannose | cytoplasm | 5.1.3.13 | cg0402 | -
AMPMS2: 4-amino-2-methyl-5-phosphomethylpyrimidine synthetase | H2O + Nicotinamide adenine dinucleotide + 5-amino-1-(5-phospho-D-ribosyl)imidazole → 3 H+ + Nicotinamide adenine dinucleotide - reduced + 2 Formate + 4-Amino-2-methyl-5-phosphomethylpyrimidine | cytoplasm | 4.1.99.17 | cg1476 | -
PMPK: phosphomethylpyrimidine kinase | ATP + 4-Amino-2-methyl-5-phosphomethylpyrimidine → ADP + 2-Methyl-4-amino-5-hydroxymethylpyrimidine diphosphate | cytoplasm | 2.7.4.7 | cg1654 | -
TMPPP: thiamine-phosphate diphosphorylase | H+ + 2-Methyl-4-amino-5-hydroxymethylpyrimidine diphosphate + 4-Methyl-5-(2-phosphoethyl)-thiazole → Diphosphate + Thiamin monophosphate | cytoplasm | 2.5.1.3 | cg1654 or cg2236 or cg0127 | -
TMPK: thiamine-phosphate kinase | ATP + Thiamin monophosphate → ADP + Thiamin diphosphate | cytoplasm | 2.7.4.16 | cg1495 | -
2MAHMP: 2-Methyl-4-amino-5-hydroxymethylpyrimidine diphosphatase | H2O + 2-Methyl-4-amino-5-hydroxymethylpyrimidine diphosphate → H+ + Phosphate + 4-Amino-2-methyl-5-phosphomethylpyrimidine | cytoplasm | 3.6.1.- | cg1329 | -
TYRL: tyrosine lyase | Nicotinamide adenine dinucleotide phosphate - reduced + S-Adenosyl-L-methionine + L-Tyrosine → H+ + Nicotinamide adenine dinucleotide phosphate + 5'-Deoxyadenosine + L-Methionine + Dehydroglycine + P-Cresol | cytoplasm | 2.8.1.10 | cg2239 | -
HETZK: hydroxyethylthiazole kinase | ATP + 4-Methyl-5-(2-hydroxyethyl)-thiazole → H+ + ADP + 4-Methyl-5-(2-phosphoethyl)-thiazole | cytoplasm | 2.7.1.50 | cg1655 | -
AMMQLT8: S-adenosylmethione:2-demthylmenaquinole methyltransferase (menaquinone 8) | S-Adenosyl-L-methionine + 2-Demethylmenaquinol 8 → H+ + Menaquinol 8 + S-Adenosyl-L-homocysteine | cytoplasm | 2.1.1.163 | cg0556 | -
OMBZLM: 2-Octaprenyl-6-methoxy-benzoquinol methylase | S-Adenosyl-L-methionine + 2-Octaprenyl-6-methoxy-1,4-benzoquinol → H+ + S-Adenosyl-L-homocysteine + 2-Octaprenyl-3-methyl-6-methoxy- 1,4-benzoquinol | cytoplasm | 2.1.1.201 | cg0556 | -
ASPO5: L-aspartate oxidase | L-Aspartate + Fumarate → H+ + Succinate + Iminoaspartate | cytoplasm | 1.5.99 | - | -
QULNS: quinolinate synthase | Dihydroxyacetone phosphate + Iminoaspartate → Phosphate + 2 H2O + Quinolinate | cytoplasm | 2.5.1.72 | cg1216 | -
NNDPR: nicotinate-nucleotide diphosphorylase (carboxylating) | 2 H+ + 5-Phospho-alpha-D-ribose 1-diphosphate + Quinolinate → CO2 + Diphosphate + Nicotinate D-ribonucleotide | cytoplasm | 2.4.2.19 | cg1215 | -
GDPDPK: GDP diphosphokinase | ATP + GDP → H+ + AMP + Guanosine 3',5'-bis(diphosphate) | cytoplasm | 2.7.6.5 | cg1330 | -
GLUTRR: glutamyl-tRNA reductase | H+ + Nicotinamide adenine dinucleotide phosphate - reduced + L-Glutamyl-tRNA(Glu) → Nicotinamide adenine dinucleotide phosphate + tRNA (Glu) + L-Glutamate 1-semialdehyde | cytoplasm | 1.2.1.70 | cg0417 | -
G1SAT: glutamate-1-semialdehyde aminotransferase | L-Glutamate 1-semialdehyde ⇌ 5-Amino-4-oxopentanoate | cytoplasm | 5.4.3.8 | cg0518 | -
PPBNGS: porphobilinogen synthase | 2 5-Amino-4-oxopentanoate → H+ + 2 H2O + Porphobilinogen | cytoplasm | 4.2.1.24 | cg0512 | -
HMBS: hydroxymethylbilane synthase | H2O + 4 Porphobilinogen → 4 Ammonium + Hydroxymethylbilane | cytoplasm | 2.5.1.61 | cg0498 | -
UPP3S: uroporphyrinogen-III synthase | Hydroxymethylbilane → H2O + Uroporphyrinogen III | cytoplasm | 4.2.1.75 | cg0510 | -
UPP3MT: uroporphyrinogen methyltransferase | 2 S-Adenosyl-L-methionine + Uroporphyrinogen III → H+ + 2 S-Adenosyl-L-homocysteine + dihydrosirohydrochlorin(precorrin 2) | cytoplasm | 2.1.1.107 | cg0510 or cg2189 | -
UPPDC1: uroporphyrinogen decarboxylase (uroporphyrinogen III) | 4 H+ + Uroporphyrinogen III → 4 CO2 + Coproporphyrinogen III | cytoplasm | 4.1.1.37 | cg0516 | -
CPPPGO2: Oxygen Independent coproporphyrinogen-III oxidase | 2 S-Adenosyl-L-methionine + Coproporphyrinogen III → 2 CO2 + 2 5'-Deoxyadenosine + 2 L-Methionine + Protoporphyrinogen IX | cytoplasm | 1.3.99.22 | cg2517 | -
PPPGO: protoporphyrinogen oxidase (aerobic) | 1.5 O2 + Protoporphyrinogen IX → 3 H2O + Protoporphyrin | cytoplasm | 1.3.3.4 | cg0517 | -
PPPGO3: protoporphyrinogen oxidase (anaerobic) | 3 Fumarate + Protoporphyrinogen IX → 3 Succinate + Protoporphyrin | cytoplasm | 1.3.3.4 | cg0517 | -
CPPPGO: coproporphyrinogen oxidase (O2 required) | 2 H+ + O2 + Coproporphyrinogen III → 2 H2O + 2 CO2 + Protoporphyrinogen IX | cytoplasm | 1.3.3.3 | - | -
GLYOD: glycolate oxidase | O2 + Glycolate → Glyoxylate + Hydrogen peroxide | cytoplasm | 1.1.3.15 | cg2543 | -
NADDP: NAD diphosphatase | H2O + Nicotinamide adenine dinucleotide → 2 H+ + AMP + NMN | cytoplasm | 3.6.1.22 | cg0888 or cg1401 | -
NADPPPS: NADP phosphatase | H2O + Nicotinamide adenine dinucleotide phosphate → Phosphate + Nicotinamide adenine dinucleotide | cytoplasm | 3.1.3.-, 3.1.3.1, 3.1.3.2 | cg0360 or cg0495 or cg1303 | -